3-chlorotoluene degradation II in an organism or community that the file does not name
Subsystem of filtered-Reactions.tbl (DriesClose/Validation-PaRMMoSaHN), a genome-scale metabolic model of an organism or community that the file does not name. It holds 6 reactions and 1 gene.

- H2O + NAD + p-Hydroxybenzaldehyde <=> 2 H+ + NADH + 4-Hydroxybenzoate in the cytosol. 4-hydroxybenzaldehyde:NAD+ oxidoreductase (EC 1.2.1.28), no gene assigned.
- H2O + NAD + Benzaldehyde <=> 2 H+ + NADH + Benzoate in the cytosol. Benzaldehyde:NAD+ oxidoreductase (EC 1.2.1.28), encoded by BCPNCO_19415.
- H2O + NADP + p-Tolualdehyde <=> 2 H+ + NADPH + Toluate in the cytosol. p-Methylbenzaldehyde:NADP+ oxidoreductase (EC 1.2.1.7), encoded by BCPNCO_19415.
- H2O + NADP + o-Tolualdehyde <=> 2 H+ + NADPH + o-Toluate in the cytosol. rxn03934 (EC 1.2.1.7), encoded by BCPNCO_19415.
- H2O + NADP + m-Tolualdehyde <=> 2 H+ + NADPH + m-toluate in the cytosol. rxn03935 (EC 1.2.1.7), encoded by BCPNCO_19415.
- H2O + NAD + 3-Hydroxybenzaldehyde <=> 2 H+ + NADH + 3-Hydroxybenzoate in the cytosol. 3-hydroxybenzaldehyde:NAD+ oxidoreductase (EC 1.2.1.28), no gene assigned.